Combined_mass_charge_balanced_model (diCenzo-Lab/011_2023_Soybean_FBA): Reactions with no subsystem (part 8 of 10)
Organism: an organism or community that the file does not name
1472 reactions and 5198 genes.

1020. Leave R 1.10.2.2-RXN m
   2 Leave_MNXM1 + Leave_MNXM202 + 2 Leave_MNXM230 → Leave_MNXM176 + 2 Leave_MNXM746 + 4 Leave_Pumped-PROTON  (mitochondrion)
   Genes: Leave_GN7V-62533 or Leave_GN7V-58054 or Leave_GN7V-56641 or Leave_GN7V-50242 or Leave_GN7V-58854 or Leave_GN7V-58656 or Leave_GN7V-65609

1021. Leave R 1.5.5.1-RXN m
   Leave_MNXM176 + Leave_MNXM2229 → Leave_MNXM1 + Leave_MNXM202 + Leave_MNXM53428  (mitochondrion)
   Genes: Leave_GN7V-65935 or Leave_GN7V-43893

1022. Leave R ACONITATEDEHYDR-RXN m
   Leave_MNXM131 + Leave_MNXM1 ⇌ Leave_MNXM2 + Leave_MNXM813  (mitochondrion)
   Genes: Leave_GN7V-65505 or Leave_GN7V-65581 or Leave_GN7V-66543 or Leave_GN7V-66916 or Leave_GN7V-42623 or Leave_GN7V-46281 or Leave_GN7V-52038 or Leave_GN7V-54208 or Leave_GN7V-55513 or Leave_GN7V-56050 or Leave_GN7V-56776 or Leave_GN7V-58050 or Leave_GN7V-58920 or Leave_GN7V-60027

1023. Leave R ACONITATEHYDR-RXN m
   Leave_MNXM2 + Leave_MNXM813 → Leave_MNXM162  (mitochondrion)
   Genes: Leave_GN7V-52038 or Leave_GN7V-58050 or Leave_GN7V-56776 or Leave_GN7V-60027 or Leave_GN7V-42623 or Leave_GN7V-55513 or Leave_GN7V-65505 or Leave_GN7V-65581 or Leave_GN7V-66543 or Leave_GN7V-66916 or Leave_GN7V-46281 or Leave_GN7V-54208 or Leave_GN7V-56050 or Leave_GN7V-58920

1024. Leave R ISOCITRATE-DEHYDROGENASE-NAD+-RXN m
   Leave_MNXM162 + Leave_MNXM8 → Leave_MNXM10 + Leave_MNXM13 + Leave_MNXM20  (mitochondrion)
   Genes: Leave_GN7V-46777 or Leave_GN7V-50461 or Leave_GN7V-50577 or Leave_GN7V-53572 or Leave_GN7V-59720 or Leave_GN7V-63534

1025. Leave R GABATRANSAM-RXN m
   Leave_MNXM192 + Leave_MNXM20 → Leave_MNXM172 + Leave_MNXM89557  (mitochondrion)
   Genes: Leave_GN7V-44898 or Leave_GN7V-43999 or Leave_GN7V-42516

1026. Leave R SUCCINATE-SEMIALDEHYDE-DEHYDROGENASE-RXN m
   Leave_MNXM172 + Leave_MNXM2 + Leave_MNXM8 → Leave_MNXM10 + 2 Leave_MNXM1 + Leave_MNXM25  (mitochondrion)
   Genes: Leave_GN7V-65511 or Leave_GN7V-41607 or Leave_GN7V-44690 or Leave_GN7V-45074 or Leave_GN7V-49336 or Leave_GN7V-61017

1027. Leave R ACSERLY-RXN m
   Leave_MNXM1 + Leave_MNXM418 + Leave_MNXM89582 → Leave_MNXM26 + Leave_MNXM55  (mitochondrion)
   Genes: Leave_GN7V-50667 or Leave_GN7V-42479 or Leave_GN7V-51730 or Leave_GN7V-63511 or Leave_GN7V-57535 or Leave_GN7V-44668 or Leave_GN7V-56155 or Leave_GN7V-49692 or Leave_GN7V-42488 or Leave_GN7V-63010 or Leave_GN7V-52588 or Leave_GN7V-63498 or Leave_GN7V-47216 or Leave_GN7V-42587 or Leave_GN7V-47574 or Leave_GN7V-54571 or Leave_GN7V-56201 or Leave_GN7V-48837 or Leave_GN7V-58988

1028. Leave R ACTCOA m
   Leave_MNXM154 + Leave_MNXM21 ⇌ Leave_MNXM133 + Leave_MNXM1 + Leave_MNXM26  (mitochondrion)

1029. Leave R ACETYL-COA-ACETYLTRANSFER-RXN m
   2 Leave_MNXM21 ⇌ Leave_MNXM12 + Leave_MNXM133  (mitochondrion)
   Genes: Leave_GN7V-51440 or Leave_GN7V-48250 or Leave_GN7V-47291 or Leave_GN7V-40728

1030. Leave R 2-KETO-ADIPATE-DEHYDROG-RXN m
   Leave_MNXM12 + Leave_MNXM263 + Leave_MNXM8 → Leave_MNXM10 + Leave_MNXM13 + Leave_MNXM382  (mitochondrion)

1031. Leave R GLUTARYL-COA-DEHYDROG-RXN m
   Leave_MNXM33 + Leave_MNXM382 → 2 Leave_MNXM1 + Leave_MNXM38 + Leave_MNXM981  (mitochondrion)

1032. Leave R CYTOCHROME-C-OXIDASE-RXN m
   8 Leave_MNXM1 + Leave_MNXM4 + 4 Leave_MNXM746 → 4 Leave_MNXM230 + 2 Leave_MNXM2 + 4 Leave_Pumped-PROTON  (mitochondrion)
   Genes: Leave_GN7V-64745 or Leave_GN7V-64942 or Leave_GN7V-65492 or Leave_GN7V-66112 or Leave_GN7V-66335 or Leave_GN7V-66408 or Leave_GN7V-67132 or Leave_GN7V-40494 or Leave_GN7V-43583 or Leave_GN7V-44134 or Leave_GN7V-48949 or Leave_GN7V-52361 or Leave_GN7V-55853 or Leave_GN7V-57584 or Leave_GN7V-58965 or Leave_GN7V-61741

1033. Leave R GALACTONOLACTONE-DEHYDROGENASE-RXN m
   Leave_MNXM1085 + 2 Leave_MNXM230 → Leave_MNXM129 + 3 Leave_MNXM1 + 2 Leave_MNXM746  (mitochondrion)
   Genes: Leave_GN7V-51519 or Leave_GN7V-60364

1034. Leave R FAD reg m
   Leave_MNXM176 + 2 Leave_MNXM1 + Leave_MNXM38 → Leave_MNXM202 + Leave_MNXM33  (mitochondrion)

1035. Leave R ORNITHINE-GLU-AMINOTRANSFORASE-RXN m
   Leave_MNXM1 + Leave_MNXM20 + Leave_MNXM89689 ⇌ Leave_MNXM245 + Leave_MNXM89557  (mitochondrion)

1036. Leave R SPONTPRO-RXN m
   Leave_MNXM1617 + Leave_MNXM1 + Leave_MNXM2 ⇌ Leave_MNXM245  (mitochondrion)

1037. Leave R GLUTAMATE-DEHYDROGENASE-RXN m
   Leave_MNXM2 + Leave_MNXM89557 + Leave_MNXM8 → Leave_MNXM10 + Leave_MNXM15 + Leave_MNXM1 + Leave_MNXM20  (mitochondrion)
   Genes: Leave_GN7V-53809 or Leave_GN7V-45912 or Leave_GN7V-63547 or Leave_GN7V-50276 or Leave_GN7V-42302 or Leave_GN7V-61333 or Leave_GN7V-43745 or Leave_GN7V-63988

1038. Leave R GLUTAMINESYN-RXN m
   Leave_MNXM15 + Leave_MNXM3 + Leave_MNXM89557 → Leave_MNXM1 + Leave_MNXM37 + Leave_MNXM7 + Leave_MNXM9  (mitochondrion)
   Genes: Leave_GN7V-47920 or Leave_GN7V-50185 or Leave_GN7V-50283 or Leave_GN7V-53236 or Leave_GN7V-55666 or Leave_GN7V-56667 or Leave_GN7V-56833 or Leave_GN7V-56947 or Leave_GN7V-57534 or Leave_GN7V-60144 or Leave_GN7V-61211 or Leave_GN7V-61885 or Leave_GN7V-63540 or Leave_GN7V-63589

1039. Leave R RXN0-1134 m
   Leave_Enzyme-N6-lipoyl-L-lysine + Leave_MNXM1 + Leave_MNXM23 → Leave_Enzyme-N6-S-acetyldihydrolipoyl-L-lysine + Leave_MNXM13  (mitochondrion)
   Genes: Leave_GN7V-66878 or Leave_GN7V-40604 or Leave_GN7V-41167 or Leave_GN7V-42546 or Leave_GN7V-42893 or Leave_GN7V-43790 or Leave_GN7V-47748 or Leave_GN7V-53347 or Leave_GN7V-55230 or Leave_GN7V-58083 or Leave_GN7V-60183 or Leave_GN7V-60989 or Leave_GN7V-61290 or Leave_GN7V-61487 or Leave_GN7V-62290 or Leave_GN7V-63345 or Leave_GN7V-63509

1040. Leave R RXN0-1133 m
   Leave_Enzyme-N6-S-acetyldihydrolipoyl-L-lysine + Leave_MNXM12 → Leave_Enzyme-N6-dihydrolipoyl-L-lysine + Leave_MNXM21  (mitochondrion)
   Genes: Leave_GN7V-60478 or Leave_GN7V-57659 or Leave_GN7V-63380 or Leave_GN7V-62858 or Leave_GN7V-56825 or Leave_GN7V-54436 or Leave_GN7V-41574 or Leave_GN7V-47075

1041. Leave R RXN0-1132 m
   Leave_Enzyme-N6-dihydrolipoyl-L-lysine + Leave_MNXM8 → Leave_Enzyme-N6-lipoyl-L-lysine + Leave_MNXM10 + Leave_MNXM1  (mitochondrion)
   Genes: Leave_GN7V-66877

1042. Leave R SUCCINATE-DEHYDROGENASE-UBIQUINONE-RXN m
   Leave_MNXM176 + 2 Leave_MNXM1 + Leave_MNXM25 → Leave_MNXM202 + Leave_MNXM93  (mitochondrion)
   Genes: Leave_GN7V-65585 or Leave_GN7V-66774 or Leave_GN7V-66813 or Leave_GN7V-66886 or Leave_GN7V-40883 or Leave_GN7V-41030 or Leave_GN7V-41904 or Leave_GN7V-43189 or Leave_GN7V-43280 or Leave_GN7V-44584 or Leave_GN7V-49820 or Leave_GN7V-51034 or Leave_GN7V-54196 or Leave_GN7V-59074 or Leave_GN7V-63624

1043. Leave R FUMHYDR-RXN m
   Leave_MNXM2 + Leave_MNXM93 → 2 Leave_MNXM1 + Leave_MNXM98  (mitochondrion)
   Genes: Leave_GN7V-66579 or Leave_GN7V-57502 or Leave_GN7V-60779 or Leave_GN7V-63142

1044. Leave R CITSYN-RXN m
   Leave_MNXM21 + Leave_MNXM2 + Leave_MNXM46 → Leave_MNXM12 + Leave_MNXM131 + 2 Leave_MNXM1  (mitochondrion)
   Genes: Leave_GN7V-42225 or Leave_GN7V-43588 or Leave_GN7V-44230 or Leave_GN7V-52388 or Leave_GN7V-58812 or Leave_GN7V-61844

1045. Leave R SUCCCOASYN-RXN m
   Leave_MNXM12 + Leave_MNXM25 + Leave_MNXM3 ⇌ Leave_MNXM7 + Leave_MNXM92 + Leave_MNXM9  (mitochondrion)
   Genes: Leave_GN7V-46446 or Leave_GN7V-46353 or Leave_GN7V-63451 or Leave_GN7V-42688 or Leave_GN7V-64990 or Leave_GN7V-66676

1046. Leave R Mitochondrial ATP Synthase m
   3 Leave_MNXM7 + 3 Leave_MNXM9 + 10 Leave_Pumped-PROTON → 7 Leave_MNXM1 + 3 Leave_MNXM2 + 3 Leave_MNXM3  (mitochondrion)

1047. Leave R ARGINASE-RXN m
   Leave_MNXM2 + Leave_MNXM70 → Leave_MNXM117 + Leave_MNXM89689  (mitochondrion)
   Genes: Leave_GN7V-63421 or Leave_GN7V-54595 or Leave_GN7V-48245 or Leave_GN7V-57759

1048. Leave R RXN66-3 m
   Leave_MNXM2 + Leave_MNXM75 + Leave_MNXM8 → Leave_MNXM10 + 2 Leave_MNXM1 + Leave_MNXM26  (mitochondrion)
   Genes: Leave_GN7V-61820 or Leave_GN7V-52123 or Leave_GN7V-51587 or Leave_GN7V-51236 or Leave_GN7V-44597 or Leave_GN7V-60209 or Leave_GN7V-61964 or Leave_GN7V-49137 or Leave_GN7V-43049

1049. Leave R ADENYL-KIN-RXN m
   Leave_MNXM14 + Leave_MNXM3 → 2 Leave_MNXM7  (mitochondrion)
   Genes: Leave_GN7V-66511 or Leave_GN7V-42186 or Leave_GN7V-42576 or Leave_GN7V-43034 or Leave_GN7V-43101 or Leave_GN7V-43222 or Leave_GN7V-45076 or Leave_GN7V-46322 or Leave_GN7V-46627 or Leave_GN7V-47378 or Leave_GN7V-47649 or Leave_GN7V-47889 or Leave_GN7V-56104 or Leave_GN7V-58443 or Leave_GN7V-58456 or Leave_GN7V-60018 or Leave_GN7V-62314 or Leave_GN7V-63430 or Leave_GN7V-63706 or Leave_GN7V-64152

1050. Leave R SERINE-O-ACETTRAN-RXN m
   Leave_MNXM21 + Leave_MNXM53 → Leave_MNXM12 + Leave_MNXM418  (mitochondrion)
   Genes: Leave_GN7V-44308 or Leave_GN7V-44907 or Leave_GN7V-51161 or Leave_GN7V-52357 or Leave_GN7V-53129 or Leave_GN7V-54891 or Leave_GN7V-55149 or Leave_GN7V-57443 or Leave_GN7V-62125 or Leave_GN7V-63283 or Leave_GN7V-63617 or Leave_GN7V-63880

1051. Leave R PROLINE-DEHYDROGENASE m
   Leave_MNXM114 + Leave_MNXM53428 → Leave_MNXM1617 + Leave_MNXM2229  (mitochondrion)

1052. Root R 2PGADEHYDRAT-RXN p
   Root_MNXM275 ⇌ Root_MNXM2 + Root_MNXM73  (compartment p)
   Genes: Root_GN7V-67025 or Root_GN7V-44854 or Root_GN7V-46590 or Root_GN7V-47221 or Root_GN7V-49356 or Root_GN7V-49637 or Root_GN7V-50400 or Root_GN7V-51954 or Root_GN7V-52425 or Root_GN7V-54890 or Root_GN7V-55581 or Root_GN7V-62851 or Root_GN7V-64362

1053. Root R 2-ISOPROPYLMALATESYN-RXN p
   Root_MNXM21 + Root_MNXM238 + Root_MNXM2 → Root_MNXM12 + Root_MNXM1 + Root_MNXM985  (compartment p)
   Genes: Root_GN7V-42024 or Root_GN7V-51763 or Root_GN7V-52762 or Root_GN7V-54206 or Root_GN7V-54743 or Root_GN7V-60197 or Root_GN7V-61463 or Root_GN7V-63964

1054. Root R ACETATE--COA-LIGASE-RXN p
   Root_MNXM12 + Root_MNXM26 + Root_MNXM3 → Root_MNXM11 + Root_MNXM14 + Root_MNXM21  (compartment p)
   Genes: Root_GN7V-64443 or Root_GN7V-64134 or Root_GN7V-62579 or Root_GN7V-55356 or Root_GN7V-54760 or Root_GN7V-64601 or Root_GN7V-66135 or Root_GN7V-66698 or Root_GN7V-45324 or Root_GN7V-45906 or Root_GN7V-48352 or Root_GN7V-52612 or Root_GN7V-53208 or Root_GN7V-61052

1055. Root R INORGPYROPHOSPHAT-RXN p
   Root_MNXM11 + Root_MNXM2 → Root_MNXM1 + 2 Root_MNXM9  (compartment p)
   Genes: Root_GN7V-46444 or Root_GN7V-49466 or Root_GN7V-46090 or Root_GN7V-64113 or Root_GN7V-62885 or Root_GN7V-45335 or Root_GN7V-56475 or Root_GN7V-59272 or Root_GN7V-47792 or Root_GN7V-47565 or Root_GN7V-47076 or Root_GN7V-53102 or Root_GN7V-53619 or Root_GN7V-65081 or Root_GN7V-65632 or Root_GN7V-66359 or Root_GN7V-41666 or Root_GN7V-42119 or Root_GN7V-43763 or Root_GN7V-45923 or Root_GN7V-49114 or Root_GN7V-49735 or Root_GN7V-50412 or Root_GN7V-51924 or Root_GN7V-52041 or Root_GN7V-52653 or Root_GN7V-52861 or Root_GN7V-54500 or Root_GN7V-55259 or Root_GN7V-55782 or Root_GN7V-56148 or Root_GN7V-56190 or Root_GN7V-56434 or Root_GN7V-58080 or Root_GN7V-59401 or Root_GN7V-59535 or Root_GN7V-60217 or Root_GN7V-60448 or Root_GN7V-60665 or Root_GN7V-61407 or Root_GN7V-63272 or Root_GN7V-64459

1056. Root R 1.18.1.2-RXN p
   2 Root_MNXM169 + Root_MNXM1 + Root_MNXM5 ⇌ 2 Root_MNXM178 + Root_MNXM6  (compartment p)
   Genes: Root_GN7V-54359 or Root_GN7V-40932 or Root_GN7V-58700 or Root_GN7V-42256 or Root_GN7V-51716 or Root_GN7V-52078

1057. Root R ACETOLACTREDUCTOISOM-RXN p
   Root_MNXM114079 + Root_MNXM1 + Root_MNXM6 → Root_MNXM114097 + Root_MNXM5  (compartment p)
   Genes: Root_GN7V-57181 or Root_GN7V-50702 or Root_GN7V-43829 or Root_GN7V-61805 or Root_GN7V-61743

1058. Root R DIHYDROXYISOVALDEHYDRAT-RXN p
   Root_MNXM114097 → Root_MNXM238 + Root_MNXM2  (compartment p)
   Genes: Root_GN7V-56374

1059. Root R BRANCHED-CHAINAMINOTRANSFERVAL-RXN p
   Root_MNXM199 + Root_MNXM20 ⇌ Root_MNXM238 + Root_MNXM89557  (compartment p)
   Genes: Root_GN7V-55135 or Root_GN7V-61045

1060. Root R ASPAMINOTRANS-RXN p
   Root_MNXM20 + Root_MNXM42 ⇌ Root_MNXM1 + Root_MNXM46 + Root_MNXM89557  (compartment p)
   Genes: Root_GN7V-55492 or Root_GN7V-63780 or Root_GN7V-48344 or Root_GN7V-50509 or Root_GN7V-62172 or Root_GN7V-48800 or Root_GN7V-43846 or Root_GN7V-49869 or Root_GN7V-49377 or Root_GN7V-47897 or Root_GN7V-47759 or Root_GN7V-47635 or Root_GN7V-61625 or Root_GN7V-50050 or Root_GN7V-42854 or Root_GN7V-64674

1061. Root R 2.3.1.180-RXN p
   Root_MNXM184 + Root_MNXM1 + Root_MNXM21 → Root_MNXM1223 + Root_MNXM12 + Root_MNXM13  (compartment p)
   Genes: Root_GN7V-50614 or Root_GN7V-56900 or Root_GN7V-42109

1062. Root R RXN-9514 p
   Root_MNXM1223 + Root_MNXM1 + Root_MNXM6 → Root_MNXM5 + Root_MNXM91793  (compartment p)

1063. Root R 6PGLUCONDEHYDROG-RXN p
   Root_MNXM325 + Root_MNXM5 → Root_MNXM13 + Root_MNXM145 + Root_MNXM6  (compartment p)

1064. Root R AIRCARBOXY-RXN p
   Root_MNXM13 + Root_MNXM388 → Root_MNXM1 + Root_MNXM507  (compartment p)
   Genes: Root_GN7V-44135 or Root_GN7V-61615

1065. Root R 2.7.7.60-RXN p
   Root_MNXM1626 + Root_MNXM1 + Root_MNXM63 → Root_MNXM11 + Root_MNXM1642  (compartment p)
   Genes: Root_GN7V-54067

1066. Root R OROPRIBTRANS-RXN p
   Root_MNXM11 + Root_MNXM519 ⇌ Root_MNXM235 + Root_MNXM91  (compartment p)
   Genes: Root_GN7V-65730 or Root_GN7V-47880 or Root_GN7V-50831 or Root_GN7V-51377 or Root_GN7V-57705 or Root_GN7V-59686

1067. Root R ATPPHOSPHORIBOSYLTRANS-RXN p
   6 Root_MNXM1 + Root_MNXM3 + Root_MNXM91 → Root_MNXM11 + Root_MNXM1351  (compartment p)
   Genes: Root_GN7V-41204 or Root_GN7V-47971 or Root_GN7V-56717

1068. Root R PRPPAMIDOTRANS-RXN p
   Root_MNXM11 + Root_MNXM89557 + Root_MNXM90003 ⇌ Root_MNXM2 + Root_MNXM37 + Root_MNXM91  (compartment p)
   Genes: Root_GN7V-43293 or Root_GN7V-44216 or Root_GN7V-44908 or Root_GN7V-46779 or Root_GN7V-62280

1069. Root R 3.1.2.14-RXN p
   Root_MNXM2 + Root_MNXM8962 → Root_MNXM1 + Root_MNXM306 + Root_MNXM925  (compartment p)
   Genes: Root_GN7V-58550 or Root_GN7V-63640 or Root_GN7V-57616 or Root_GN7V-60234 or Root_GN7V-46107 or Root_GN7V-62767 or Root_GN7V-48299 or Root_GN7V-48470 or Root_GN7V-54418 or Root_GN7V-59092 or Root_GN7V-52771 or Root_GN7V-40651

1070. Root R ACETOLACTSYN-RXN p
   Root_MNXM1 + 2 Root_MNXM23 → Root_MNXM114079 + Root_MNXM13  (compartment p)
   Genes: Root_GN7V-57156 or Root_GN7V-55556 or Root_GN7V-42859 or Root_GN7V-57108 or Root_GN7V-54781 or Root_GN7V-48566 or Root_GN7V-48544

1071. Root R RIBULOSE-BISPHOSPHATE-CARBOXYLASE-RXN p
   Root_MNXM1276 + Root_MNXM13 + Root_MNXM2 → 2 Root_MNXM126 + 2 Root_MNXM1  (compartment p)
   Genes: Root_GN7V-41340 or Root_GN7V-44498 or Root_GN7V-45417 or Root_GN7V-46152 or Root_GN7V-46208 or Root_GN7V-46977 or Root_GN7V-49145 or Root_GN7V-49914 or Root_GN7V-52285 or Root_GN7V-55537 or Root_GN7V-56344 or Root_GN7V-63349

1072. Root R 3PGAREARR-RXN p
   Root_MNXM275 ⇌ Root_MNXM126  (compartment p)
   Genes: Root_GN7V-41742 or Root_GN7V-62483 or Root_GN7V-45448

1073. Root R PGLYCDEHYDROG-RXN p
   Root_MNXM126 + Root_MNXM8 ⇌ Root_MNXM10 + Root_MNXM1 + Root_MNXM541  (compartment p)
   Genes: Root_GN7V-44543 or Root_GN7V-48681 or Root_GN7V-56612 or Root_GN7V-60466 or Root_GN7V-63161

1074. Root R GAPOXNPHOSPHN-RXN p
   Root_MNXM74 + Root_MNXM8 + Root_MNXM9 ⇌ Root_MNXM10 + Root_MNXM1 + Root_MNXM261  (compartment p)
   Genes: Root_GN7V-46171 or Root_GN7V-44444 or Root_GN7V-54075 or Root_GN7V-57445 or Root_GN7V-53553 or Root_GN7V-66521 or Root_GN7V-45370 or Root_GN7V-47655 or Root_GN7V-49632 or Root_GN7V-51082 or Root_GN7V-51273 or Root_GN7V-56340 or Root_GN7V-58526 or Root_GN7V-58711 or Root_GN7V-59014 or Root_GN7V-60975

1075. Root R GLUTAMATE-SYNTHASE-NADH-RXN p
   Root_MNXM10 + Root_MNXM1 + Root_MNXM20 + Root_MNXM37 → 2 Root_MNXM89557 + Root_MNXM8  (compartment p)
   Genes: Root_GN7V-65341 or Root_GN7V-66680 or Root_GN7V-42819 or Root_GN7V-44822 or Root_GN7V-47186 or Root_GN7V-47993

1076. Root R BRANCHED-CHAINAMINOTRANSFERILEU-RXN p
   Root_MNXM20 + Root_MNXM231 ⇌ Root_MNXM439 + Root_MNXM89557  (compartment p)
   Genes: Root_GN7V-55135 or Root_GN7V-61045

1077. Root R BRANCHED-CHAINAMINOTRANSFERLEU-RXN p
   Root_MNXM140 + Root_MNXM20 ⇌ Root_MNXM404 + Root_MNXM89557  (compartment p)
   Genes: Root_GN7V-58225 or Root_GN7V-60402 or Root_GN7V-44799 or Root_GN7V-49177 or Root_GN7V-55037 or Root_GN7V-52377 or Root_GN7V-50553 or Root_GN7V-55183 or Root_GN7V-60034 or Root_GN7V-64082 or Root_GN7V-42853 or Root_GN7V-66781 or Root_GN7V-55135 or Root_GN7V-61045

1078. Root R GLURS-RXN p
   Root_MNXM3 + Root_MNXM89557 + Root_MNXM90886 → Root_MNXM11 + Root_MNXM14 + Root_MNXM164670  (compartment p)
   Genes: Root_GN7V-66667 or Root_GN7V-40866 or Root_GN7V-41380 or Root_GN7V-50443 or Root_GN7V-52622 or Root_GN7V-61448

1079. Root R PRTRANS-RXN p
   Root_MNXM11 + Root_MNXM1489 ⇌ Root_MNXM188 + Root_MNXM91  (compartment p)
   Genes: Root_GN7V-65809 or Root_GN7V-50541

1080. Root R RXN1F-66 p
   Root_MNXM631 + Root_MNXM903 ⇌ Root_MNXM11 + 3 Root_MNXM1 + Root_MNXM46466  (compartment p)
   Genes: Root_GN7V-57877 or Root_GN7V-45463 or Root_GN7V-44557 or Root_GN7V-48103

1081. Root R ACETOOHBUTREDUCTOISOM-RXN p
   Root_MNXM114220 + Root_MNXM1 + Root_MNXM6 → Root_MNXM1202 + Root_MNXM5  (compartment p)

1082. Root R DIHYDROXYMETVALDEHYDRAT-RXN p
   Root_MNXM1202 → Root_MNXM2 + Root_MNXM439  (compartment p)

1083. Root R 6PGLUCONOLACT-RXN p
   Root_MNXM2 + Root_MNXM429 → Root_MNXM1 + Root_MNXM325  (compartment p)
   Genes: Root_GN7V-43815 or Root_GN7V-46258 or Root_GN7V-53560 or Root_GN7V-59532 or Root_GN7V-60776 or Root_GN7V-63712

1084. Root R ACETOOHBUTSYN-RXN p
   Root_MNXM159 + Root_MNXM1 + Root_MNXM23 → Root_MNXM114220 + Root_MNXM13  (compartment p)

1085. Root R RXN0-5224 p
   Root_MNXM1 + Root_MNXM60 ⇌ Root_MNXM13 + Root_MNXM2  (compartment p)

1086. Root R Alpha-Linolenoyl-ACP-hydrolase p
   Root_Linolenoyl-ACPs + Root_MNXM2 → 2 Root_MNXM1 + Root_MNXM794 + Root_MNXM925  (compartment p)

1087. Root R ACSERLY-RXN p
   Root_MNXM1 + Root_MNXM418 + Root_MNXM89582 → Root_MNXM26 + Root_MNXM55  (compartment p)
   Genes: Root_GN7V-50667 or Root_GN7V-42479 or Root_GN7V-51730 or Root_GN7V-63511 or Root_GN7V-57535 or Root_GN7V-44668 or Root_GN7V-56155 or Root_GN7V-49692 or Root_GN7V-42488 or Root_GN7V-63010 or Root_GN7V-52588 or Root_GN7V-63498 or Root_GN7V-47216 or Root_GN7V-42587 or Root_GN7V-47574 or Root_GN7V-54571 or Root_GN7V-56201 or Root_GN7V-48837 or Root_GN7V-58988

1088. Root R CYSPH-RXN p
   Root_MNXM1334 + Root_MNXM55 → Root_MNXM319 + Root_MNXM9  (compartment p)
   Genes: Root_GN7V-45768 or Root_GN7V-53853 or Root_GN7V-61827

1089. Root R CYSTATHIONINE-BETA-LYASE-RXN p
   Root_MNXM2 + Root_MNXM319 → Root_MNXM123 + Root_MNXM15 + Root_MNXM23  (compartment p)
   Genes: Root_GN7V-49351 or Root_GN7V-43158 or Root_GN7V-41494

1090. Root R HOMOCYSMETB12-RXN p
   Root_MNXM123 + Root_MNXM318 → Root_MNXM61 + Root_MNXM79  (compartment p)

1091. Root R GLYOHMETRANS-RXN p
   Root_MNXM53 + Root_MNXM79 ⇌ Root_MNXM183 + Root_MNXM29 + Root_MNXM2  (compartment p)
   Genes: Root_GN7V-64595 or Root_GN7V-65272 or Root_GN7V-66551 or Root_GN7V-41277 or Root_GN7V-43993 or Root_GN7V-46375 or Root_GN7V-47833 or Root_GN7V-48482 or Root_GN7V-51431 or Root_GN7V-52617 or Root_GN7V-52972 or Root_GN7V-54123 or Root_GN7V-56574 or Root_GN7V-59189 or Root_GN7V-60271 or Root_GN7V-61285 or Root_GN7V-63027 or Root_GN7V-63134 or Root_GN7V-63905

1092. Root R GLYRIBONUCSYN-RXN p
   Root_MNXM29 + Root_MNXM3 + Root_MNXM90003 → Root_MNXM1 + Root_MNXM463 + Root_MNXM7 + Root_MNXM9  (compartment p)
   Genes: Root_GN7V-62561

1093. Root R ADENYLOSUCCINATE-SYNTHASE-RXN p
   Root_MNXM125 + Root_MNXM1 + Root_MNXM42 + Root_MNXM51 → Root_MNXM30 + Root_MNXM565 + Root_MNXM9  (compartment p)
   Genes: Root_GN7V-53115 or Root_GN7V-56821 or Root_GN7V-63355

1094. Root R GDPKIN-RXN p
   Root_MNXM30 + Root_MNXM3 ⇌ Root_MNXM51 + Root_MNXM7  (compartment p)
   Genes: Root_GN7V-52215 or Root_GN7V-56959

1095. Root R CDPKIN-RXN p
   Root_MNXM220 + Root_MNXM3 ⇌ Root_MNXM63 + Root_MNXM7  (compartment p)
   Genes: Root_GN7V-52215 or Root_GN7V-45814 or Root_GN7V-63860 or Root_GN7V-56959

1096. Root R PEPDEPHOS-RXN p
   Root_MNXM1 + Root_MNXM73 + Root_MNXM7 → Root_MNXM23 + Root_MNXM3  (compartment p)
   Genes: Root_GN7V-61371 or Root_GN7V-45782 or Root_GN7V-57101 or Root_GN7V-60279 or Root_GN7V-62821 or Root_GN7V-56812 or Root_GN7V-44387 or Root_GN7V-55915 or Root_GN7V-61721 or Root_GN7V-49766 or Root_GN7V-59270 or Root_GN7V-43480 or Root_GN7V-49119 or Root_GN7V-61073 or Root_GN7V-53913 or Root_GN7V-48333 or Root_GN7V-42312 or Root_GN7V-60240 or Root_GN7V-54240 or Root_GN7V-53932 or Root_GN7V-44234 or Root_GN7V-47703 or Root_GN7V-59698 or Root_GN7V-47290 or Root_GN7V-62456 or Root_GN7V-41536 or Root_GN7V-53109 or Root_GN7V-52693 or Root_GN7V-46462 or Root_GN7V-66392 or Root_GN7V-66640

1097. Root R DIHYDRODIPICSYN-RXN p
   Root_MNXM23 + Root_MNXM361 → Root_MNXM1 + 2 Root_MNXM2 + Root_MNXM807  (compartment p)
   Genes: Root_GN7V-58264 or Root_GN7V-47804 or Root_GN7V-46484 or Root_GM-DAPA

1098. Root R AICARSYN-RXN p
   2 Root_MNXM1 + Root_MNXM607 → Root_MNXM365 + Root_MNXM93  (compartment p)
   Genes: Root_GN7V-46458 or Root_GN7V-54955 or Root_GN7V-64295

1099. Root R AICARTRANSFORM-RXN p
   Root_MNXM237 + Root_MNXM365 → Root_MNXM456 + Root_MNXM79  (compartment p)
   Genes: Root_GN7V-60094 or Root_GN7V-62502

1100. Root R IMPCYCLOHYDROLASE-RXN p
   Root_MNXM456 → Root_MNXM125 + Root_MNXM2  (compartment p)
   Genes: Root_GN7V-60094 or Root_GN7V-62502

1101. Root R CARBPSYN-RXN p
   Root_MNXM2 + Root_MNXM37 + 2 Root_MNXM3 + Root_MNXM60 → Root_MNXM138 + 2 Root_MNXM1 + 2 Root_MNXM7 + Root_MNXM89557 + Root_MNXM9  (compartment p)
   Genes: Root_GN7V-62829 or Root_GN7V-62090 or Root_GN7V-64537 or Root_GN7V-65751 or Root_GN7V-65991 or Root_GN7V-43803 or Root_GN7V-46118 or Root_GN7V-48118 or Root_GN7V-49924

1102. Root R ASPCARBTRANS-RXN p
   Root_MNXM138 + Root_MNXM42 → 2 Root_MNXM1 + Root_MNXM465 + Root_MNXM9  (compartment p)
   Genes: Root_GN7V-41152 or Root_GN7V-41719 or Root_GN7V-48279 or Root_GN7V-49752 or Root_GN7V-57256

1103. Root R ASPARTATE-SEMIALDEHYDE-DEHYDROGENASE-RXN p
   Root_MNXM1177 + Root_MNXM1 + Root_MNXM6 → Root_MNXM361 + Root_MNXM5 + Root_MNXM9  (compartment p)
   Genes: Root_GN7V-45187 or Root_GN7V-50871

1104. Root R HOMOSERDEHYDROG-RXN-NAD p
   Root_MNXM10 + Root_MNXM1 + Root_MNXM361 → Root_MNXM353 + Root_MNXM8  (compartment p)
   Genes: Root_GN7V-44119 or Root_GN7V-48979 or Root_GN7V-44712 or Root_GN7V-49052 or Root_GN7V-64126

1105. Root R HOMOSERKIN-RXN p
   Root_MNXM353 + Root_MNXM3 → Root_MNXM1334 + Root_MNXM1 + Root_MNXM7  (compartment p)
   Genes: Root_GN7V-66533 or Root_GN7V-62296

1106. Root R THRESYN-RXN p
   Root_MNXM1334 + Root_MNXM2 → Root_MNXM142 + Root_MNXM9  (compartment p)
   Genes: Root_GN7V-43320 or Root_GN7V-56345 or Root_GN7V-61626

1107. Root R CARBOXYCYCLOHEXADIENYL-DEHYDRATASE-RXN p
   Root_MNXM1 + Root_MNXM696 → Root_MNXM13 + Root_MNXM2 + Root_MNXM97  (compartment p)
   Genes: Root_GN7V-58461 or Root_GN7V-49901 or Root_GN7V-55378 or Root_GN7V-54728 or Root_GN7V-52589 or Root_GN7V-55523 or Root_GN7V-55750 or Root_GN7V-60648 or Root_GN7V-65444 or Root_GN7V-43360 or Root_GN7V-45036

1108. Root R DAHPSYN-RXN p
   Root_MNXM258 + Root_MNXM2 + Root_MNXM73 → Root_MNXM1219 + Root_MNXM9  (compartment p)
   Genes: Root_GN7V-41038 or Root_GN7V-48419 or Root_GN7V-60346 or Root_GN7V-63304

1109. Root R 3-DEHYDROQUINATE-SYNTHASE-RXN p
   Root_MNXM1219 → Root_MNXM478 + Root_MNXM9  (compartment p)
   Genes: Root_GN7V-40488 or Root_GN7V-40498

1110. Root R 3-DEHYDROQUINATE-DEHYDRATASE-RXN p
   Root_MNXM478 → Root_MNXM2 + Root_MNXM611  (compartment p)
   Genes: Root_GN7V-52609 or Root_GN7V-58930 or Root_GN7V-59393 or Root_GN7V-63374 or Root_GN7V-64219

1111. Root R FGAMSYN-RXN p
   Root_MNXM2 + Root_MNXM37 + Root_MNXM3 + Root_MNXM453 → Root_MNXM1 + Root_MNXM568 + Root_MNXM7 + Root_MNXM89557 + Root_MNXM9  (compartment p)
   Genes: Root_GN7V-41482 or Root_GN7V-62478

1112. Root R DIAMINOPIMDECARB-RXN p
   Root_MNXM1 + Root_MNXM529 → Root_MNXM13 + Root_MNXM78  (compartment p)
   Genes: Root_GN7V-48527 or Root_GN7V-49007 or Root_GN7V-52951 or Root_GN7V-58859

1113. Root R DIHYDROOROT-RXN p
   Root_MNXM1 + Root_MNXM465 → Root_MNXM252 + Root_MNXM2  (compartment p)
   Genes: Root_GN7V-40596 or Root_GN7V-55078 or Root_GN7V-59501

1114. Root R HISTCYCLOHYD-RXN p
   Root_MNXM1515 + Root_MNXM2 → Root_MNXM1397  (compartment p)
   Genes: Root_GN7V-66652 or Root_GN7V-54618

1115. Root R PRIBFAICARPISOM-RXN p
   Root_MNXM1397 ⇌ Root_MNXM1408  (compartment p)
   Genes: Root_GN7V-46554 or Root_GN7V-53813 or Root_GN7V-63338

1116. Root R GLUTAMIDOTRANS-RXN p
   Root_MNXM1408 + Root_MNXM37 → Root_MNXM1422 + Root_MNXM1 + Root_MNXM365 + Root_MNXM89557  (compartment p)
   Genes: Root_GN7V-66383 or Root_GN7V-51782 or Root_GN7V-53206 or Root_GN7V-55705 or Root_GN7V-56518 or Root_GN7V-58892

1117. Root R IMIDPHOSDEHYD-RXN p
   Root_MNXM1422 → Root_MNXM1456 + Root_MNXM2  (compartment p)
   Genes: Root_GN7V-43656 or Root_GN7V-46424 or Root_GN7V-59941

1118. Root R HISTAMINOTRANS-RXN p
   Root_MNXM1456 + Root_MNXM89557 → Root_MNXM1482 + Root_MNXM20  (compartment p)
   Genes: Root_GN7V-50429

1119. Root R HISTIDPHOS-RXN p
   Root_MNXM1482 + Root_MNXM2 → Root_MNXM1281 + Root_MNXM9  (compartment p)
   Genes: Root_GN7V-62723 or Root_GN7V-41122

1120. Root R RXN-8001 p
   Root_MNXM1281 + Root_MNXM2 + 2 Root_MNXM8 → 2 Root_MNXM10 + Root_MNXM134 + 5 Root_MNXM1  (compartment p)
   Genes: Root_GN7V-64973 or Root_GN7V-42392 or Root_GN7V-55818 or Root_GN7V-61942

1121. Root R MALATE-DEH-RXN p
   Root_MNXM8 + Root_MNXM98 ⇌ Root_MNXM10 + Root_MNXM1 + Root_MNXM46  (compartment p)
   Genes: Root_GN7V-64411 or Root_GN7V-63744 or Root_GN7V-62670 or Root_GN7V-61234 or Root_GN7V-60222 or Root_GN7V-58493 or Root_GN7V-55246 or Root_GN7V-52413 or Root_GN7V-51674 or Root_GN7V-43584 or Root_GN7V-43515 or Root_GN7V-41749 or Root_GN7V-41749 or Root_GN7V-43515 or Root_GN7V-43584 or Root_GN7V-51674 or Root_GN7V-52413 or Root_GN7V-55246 or Root_GN7V-58493 or Root_GN7V-60222 or Root_GN7V-61234 or Root_GN7V-62670 or Root_GN7V-63744 or Root_GN7V-64411

1122. Root R PYRROLINECARBREDUCT-RXN-NAD p
   Root_MNXM10 + Root_MNXM1617 + 2 Root_MNXM1 → Root_MNXM114 + Root_MNXM8  (compartment p)
   Genes: Root_GN7V-47126 or Root_GN7V-56268

1123. Root R 1.2.1.2-RXN p
   Root_MNXM39 + Root_MNXM8 → Root_MNXM10 + Root_MNXM13  (compartment p)
   Genes: Root_GN7V-41395 or Root_GN7V-41522 or Root_GN7V-58060

1124. Root R RXN-9635 p
   Root_MNXM10 + Root_MNXM1 + Root_MNXM2573 → Root_MNXM6439 + Root_MNXM8  (compartment p)
   Genes: Root_GN7V-46389 or Root_GN7V-45053 or Root_GN7V-40755 or Root_GN7V-51787

1125. Root R RXN-7903 p
   2 Root_MNXM169 + 2 Root_MNXM1 + Root_MNXM4 + Root_MNXM6439 → 2 Root_MNXM178 + 2 Root_MNXM2 + Root_MNXM8962  (compartment p)

1126. Root R HISTPRATPHYD-RXN p
   Root_MNXM1351 + Root_MNXM2 → Root_MNXM11 + Root_MNXM1515 + 7 Root_MNXM1  (compartment p)
   Genes: Root_GN7V-66652 or Root_GN7V-54618

1127. Root R DIHYDROPICRED-RXN-(NADP) p
   Root_MNXM1 + Root_MNXM6 + Root_MNXM807 → Root_MNXM480 + Root_MNXM5  (compartment p)
   Genes: Root_GN7V-41862 or Root_GN7V-56626

1128. Root R RXN-7737 p
   Root_MNXM20 + Root_MNXM644 ⇌ Root_MNXM1 + Root_MNXM2 + Root_MNXM480 + Root_MNXM89557  (compartment p)
   Genes: Root_GN7V-42272 or Root_GN7V-43216 or Root_GN7V-50689 or Root_GN7V-55420 or Root_GN7V-58852 or Root_GN7V-63965

1129. Root R DXPREDISOM-RXN p
   Root_MNXM1 + Root_MNXM622 + Root_MNXM6 → Root_MNXM1626 + Root_MNXM5  (compartment p)
   Genes: Root_GN7V-44070 or Root_GN7V-52983 or Root_GN7V-42877 or Root_GN7V-56658 or Root_GN7V-62735

1130. Root R GLU6PDEHYDROG-RXN p
   Root_MNXM508 + Root_MNXM5 → Root_MNXM1 + Root_MNXM429 + Root_MNXM6  (compartment p)
   Genes: Root_GN7V-45131 or Root_GN7V-46335 or Root_GN7V-47220 or Root_GN7V-49684 or Root_GN7V-53637 or Root_GN7V-55001 or Root_GN7V-57152 or Root_GN7V-60757 or Root_GN7V-61008 or Root_GN7V-63790

1131. Root R DXS-RXN p
   Root_MNXM1 + Root_MNXM23 + Root_MNXM74 → Root_MNXM13 + Root_MNXM622  (compartment p)
   Genes: Root_GN7V-41974 or Root_GN7V-44070 or Root_GN7V-48057 or Root_GN7V-48821 or Root_GN7V-49960 or Root_GN7V-52983 or Root_GN7V-53395 or Root_GN7V-55079 or Root_GN7V-55866 or Root_GN7V-57751 or Root_GN7V-60312 or Root_GN7V-62289 or Root_GN7V-63125

1132. Root R GLUTAMATE-SYNTHASE-FERREDOXIN-RXN p
   2 Root_MNXM169 + 2 Root_MNXM1 + Root_MNXM20 + Root_MNXM37 → 2 Root_MNXM178 + 2 Root_MNXM89557  (compartment p)
   Genes: Root_GN7V-61857 or Root_GN7V-43205

1133. Root R GLUTAMINESYN-RXN p
   Root_MNXM15 + Root_MNXM3 + Root_MNXM89557 → Root_MNXM1 + Root_MNXM37 + Root_MNXM7 + Root_MNXM9  (compartment p)
   Genes: Root_GN7V-47920 or Root_GN7V-50185 or Root_GN7V-50283 or Root_GN7V-53236 or Root_GN7V-55666 or Root_GN7V-56667 or Root_GN7V-56833 or Root_GN7V-56947 or Root_GN7V-57534 or Root_GN7V-60144 or Root_GN7V-61211 or Root_GN7V-61885 or Root_GN7V-63540 or Root_GN7V-63589

1134. Root R GLUTATHIONE-REDUCT-NADPH-RXN p
   Root_MNXM151 + Root_MNXM1 + Root_MNXM6 → 2 Root_MNXM57 + Root_MNXM5  (compartment p)
   Genes: Root_GN7V-65802 or Root_GN7V-67290 or Root_GN7V-43768 or Root_GN7V-49552 or Root_GN7V-51135 or Root_GN7V-58185 or Root_GN7V-60196

1135. Root R 1.8.4.9-RXN p
   Root_MNXM287 + 2 Root_MNXM57 → Root_MNXM105630 + Root_MNXM14 + Root_MNXM151 + 2 Root_MNXM1  (compartment p)

1136. Root R SULFITE-REDUCTASE-FERREDOXIN-RXN p
   Root_MNXM105630 + 6 Root_MNXM169 + 6 Root_MNXM1 → 6 Root_MNXM178 + 3 Root_MNXM2 + Root_MNXM89582  (compartment p)
   Genes: Root_GN7V-41969 or Root_GN7V-46385

1137. Root R Linoleoyl-ACP-hydrolase p
   Root_Linoleoyl-ACPs + Root_MNXM2 → Root_MNXM1 + Root_MNXM293 + Root_MNXM925  (compartment p)

1138. Root R GLUTRNAREDUCT-RXN p
   Root_MNXM164670 + Root_MNXM1 + Root_MNXM6 → Root_MNXM1453 + Root_MNXM5 + Root_MNXM90886  (compartment p)
   Genes: Root_GN7V-40534 or Root_GN7V-45079 or Root_GN7V-55107 or Root_GN7V-58039 or Root_GN7V-59690 or Root_GN7V-60520

1139. Root R GSAAMINOTRANS-RXN p
   Root_MNXM1453 → Root_MNXM405  (compartment p)
   Genes: Root_GN7V-44257 or Root_GN7V-46893 or Root_GN7V-51824

1140. Root R PORPHOBILSYNTH-RXN p
   2 Root_MNXM405 → Root_MNXM1 + 2 Root_MNXM2 + Root_MNXM554  (compartment p)
   Genes: Root_GN7V-53430 or Root_GN7V-59580

1141. Root R GLYOXYLATE-REDUCTASE-NADP+-RXN p
   Root_MNXM1 + Root_MNXM69 + Root_MNXM6 → Root_MNXM222 + Root_MNXM5  (compartment p)
   Genes: Root_GN7V-64068 or Root_GN7V-56462 or Root_GN7V-64381 or Root_GN7V-60593 or Root_GN7V-42099 or Root_GN7V-41339 or Root_GN7V-60785 or Root_GN7V-45870

1142. Root R MALIC-NADP-RXN p
   Root_MNXM5 + Root_MNXM98 → Root_MNXM13 + Root_MNXM23 + Root_MNXM6  (compartment p)
   Genes: Root_GN7V-66052 or Root_GN7V-42245 or Root_GN7V-44256 or Root_GN7V-51054 or Root_GN7V-52713 or Root_GN7V-53121 or Root_GN7V-54579 or Root_GN7V-54855 or Root_GN7V-56733 or Root_GN7V-57208 or Root_GN7V-57420 or Root_GN7V-58296 or Root_GN7V-62030 or Root_GN7V-63610

1143. Root R PROLINE-MULTI p
   Root_MNXM1 + Root_MNXM3 + Root_MNXM6 + Root_MNXM89557 → Root_MNXM245 + Root_MNXM5 + Root_MNXM7 + Root_MNXM9  (compartment p)

1144. Root R SPONTPRO-RXN p
   Root_MNXM1617 + Root_MNXM1 + Root_MNXM2 ⇌ Root_MNXM245  (compartment p)

1145. Root R RXN-5682 p
   Root_MNXM5 + Root_MNXM696 → Root_MNXM13 + Root_MNXM6 + Root_MNXM76  (compartment p)
   Genes: Root_GN7V-41946 or Root_GN7V-42156 or Root_GN7V-45388 or Root_GN7V-45390 or Root_GN7V-46738 or Root_GN7V-54515 or Root_GN7V-55832 or Root_GN7V-56715

1146. Root R PYRROLINECARBREDUCT-RXN-NADP p
   Root_MNXM1617 + 2 Root_MNXM1 + Root_MNXM6 → Root_MNXM114 + Root_MNXM5  (compartment p)
   Genes: Root_GN7V-47126 or Root_GN7V-56268

1147. Root R RXN-3522 p
   2 Root_MNXM1844 + Root_MNXM1 + Root_MNXM6 → 2 Root_MNXM129 + Root_MNXM5  (compartment p)
   Genes: Root_GN7V-44811 or Root_GN7V-50498

1148. Root R L-ASCORBATE-PEROXIDASE-RXN p
   Root_MNXM129 + Root_MNXM1 + Root_MNXM22 → Root_MNXM250 + 2 Root_MNXM2  (compartment p)
   Genes: Root_GN7V-59729 or Root_GN7V-41364

1149. Root R 1.8.5.1-RXN p
   Root_MNXM250 + 2 Root_MNXM57 → Root_MNXM129 + Root_MNXM151 + Root_MNXM1  (compartment p)
   Genes: Root_GN7V-48942 or Root_GN7V-52337 or Root_GN7V-63623 or Root_GN7V-64803 or Root_GN7V-65178 or Root_GN7V-65483 or Root_GN7V-65850 or Root_GN7V-65899 or Root_GN7V-66048 or Root_GN7V-66098 or Root_GN7V-66117 or Root_GN7V-66372 or Root_GN7V-66404 or Root_GN7V-66953 or Root_GN7V-67173 or Root_GN7V-63573

1150. Root R RXN-3521 p
   2 Root_MNXM129 + Root_MNXM22 → 2 Root_MNXM1844 + 2 Root_MNXM2  (compartment p)
   Genes: Root_GN7V-64993 or Root_GN7V-66229 or Root_GN7V-66646 or Root_GN7V-66899 or Root_GN7V-67004 or Root_GN7V-41364 or Root_GN7V-41889 or Root_GN7V-44035 or Root_GN7V-46867 or Root_GN7V-51371 or Root_GN7V-51428 or Root_GN7V-51969 or Root_GN7V-53242 or Root_GN7V-56637 or Root_GN7V-57833 or Root_GN7V-59729 or Root_GN7V-61834 or Root_GN7V-63811

1151. Root R OHMETHYLBILANESYN-RXN p
   Root_MNXM2 + 4 Root_MNXM554 → 4 Root_MNXM15 + Root_MNXM547  (compartment p)
   Genes: Root_GN7V-49117 or Root_GN7V-51835 or Root_GN7V-60738 or Root_GN7V-61748

1152. Root R UROGENIIISYN-RXN p
   Root_MNXM547 → Root_MNXM2 + Root_MNXM414  (compartment p)
   Genes: Root_GN7V-57424 or Root_GN7V-58710

1153. Root R RXN-8991 p
   Root_MNXM1706 + Root_MNXM2 → Root_MNXM891  (compartment p)
   Genes: Root_GN7V-58396 or Root_GN7V-49640 or Root_GN7V-53960 or Root_GN7V-42494 or Root_GN7V-53723 or Root_GN7V-56522 or Root_GN7V-62270

1154. Root R 3-ISOPROPYLMALDEHYDROG-RXN p
   Root_MNXM891 + Root_MNXM8 → Root_MNXM10 + Root_MNXM1602 + Root_MNXM1  (compartment p)
   Genes: Root_GN7V-52900 or Root_GN7V-53162 or Root_GN7V-61498

1155. Root R RXN-9657 p
   Root_MNXM10 + Root_MNXM1 + Root_MNXM8467 → Root_MNXM2645 + Root_MNXM8  (compartment p)
   Genes: Root_GN7V-46389 or Root_GN7V-45053 or Root_GN7V-40755 or Root_GN7V-51787

1156. Root R RXN-9516 p
   Root_MNXM184 + Root_MNXM1 + Root_MNXM2645 → Root_MNXM13 + Root_MNXM25602 + Root_MNXM925  (compartment p)
   Genes: Root_GN7V-56671 or Root_GN7V-63542 or Root_GN7V-67204

1157. Root R RXN-9518 p
   Root_MNXM1 + Root_MNXM25602 + Root_MNXM6 → Root_MNXM12845 + Root_MNXM5  (compartment p)

1158. Root R RXN-9520 p
   Root_MNXM12845 → Root_MNXM24502 + Root_MNXM2  (compartment p)

1159. Root R RXN-9658 p
   Root_MNXM10 + Root_MNXM1 + Root_MNXM24502 → Root_MNXM23683 + Root_MNXM8  (compartment p)
   Genes: Root_GN7V-46389 or Root_GN7V-45053 or Root_GN7V-40755 or Root_GN7V-51787

1160. Root R RXN-9523 p
   Root_MNXM184 + Root_MNXM1 + Root_MNXM23683 → Root_MNXM13 + Root_MNXM28031 + Root_MNXM925  (compartment p)
   Genes: Root_GN7V-56671 or Root_GN7V-63542 or Root_GN7V-67204

1161. Root R RXN-9524 p
   Root_MNXM1 + Root_MNXM28031 + Root_MNXM6 → Root_MNXM10019 + Root_MNXM5  (compartment p)

1162. Root R 4.2.1.59-RXN p
   Root_MNXM10019 → Root_MNXM23766 + Root_MNXM2  (compartment p)

1163. Root R RXN-9659 p
   Root_MNXM10 + Root_MNXM1 + Root_MNXM23766 → Root_MNXM8 + Root_MNXM979  (compartment p)
   Genes: Root_GN7V-46389 or Root_GN7V-45053 or Root_GN7V-40755 or Root_GN7V-51787

1164. Root R RXN-9527 p
   Root_MNXM184 + Root_MNXM1 + Root_MNXM979 → Root_MNXM13 + Root_MNXM26616 + Root_MNXM925  (compartment p)
   Genes: Root_GN7V-56671 or Root_GN7V-63542 or Root_GN7V-67204